Cell wall biosynthesis in Escherichia coli KTE222
Subsystem of AGORA2 Escherichia coli KTE222, a genome-scale metabolic model of Escherichia coli KTE222, version 2.01. It holds 39 reactions and 36 genes.

- CMP + 2 H+ + Plasmenylethanolamine ⇌ 1-Alkenyl-2-acylglycerol + CDP-ethanolamine(1-) in the cytosol. R07384, encoded by WP_000964131.1 or A17I_RS12810.
- Ethanolamine → Acetaldehyde + Ammonium in the cytosol. Ethanolamine ammonia-lyase (EC 4.3.1.7), encoded by A17I_RS01145 or (A17I_RS01150 or WP_000372364.1) or (A17I_RS07780 or WP_000423742.1).
- Ethanolamine + phosphate → (2-Aminoethyl)phosphonate + Hydrogen peroxide in the cytosol. Ethanolamine phosphorylase (EC 4.99.1.-), encoded by A17I_RS18570.
- Acetyl-CoA + D-Glucosamine 1-phosphate → N-Acetyl-D-glucosamine 1-phosphate + CoA + H+ in the cytosol. glucosamine-1-phosphate N-acetyltransferase (EC 2.3.1.157), encoded by 1181768.3.1216_5_4.peg.
- ATP + Ammonium + Undecaprenyl-diphospho-N-acetylmuramoyl-(N-acetylglucosamine)-L-alanyl-D-glutamyl-L-lysyl-D-alanyl-D-alanine → ADP + H+ + phosphate + Undecaprenyl-diphospho-N-acetylmuramoyl-(N-acetylglucosamine)-L-alanyl-D-glutaminyl-L-lysyl-D-alanyl-D-alanine in the cytosol. glutamine synthetase (uaaAgld) (EC 6.3.1.2), encoded by A17I_RS16110.
- 3-hydroxyadipyl-CoA + NAD+ → 2 H+ + NADH + 3-Oxoadipyl-CoA in the cytosol. 3-hydroxybutyryl-CoA dehydrogenase (EC 1.1.1.157), no gene assigned.
- Glycerol 3-phosphate + fa6coa,Iso-C16:0 CoA Isohexadecanoyl-CoA ⇌ 1-hexadecanoyl-sn-glycerol 3-phosphate + CoA in the cytosol. Hexadecanoyl(palmitoyl)-glycerol-3-phosphate O-acyltransferase, encoded by (WP_001272796.1 or A17I_RS15210) or (A17I_RS07985 and A17I_RS20055).
- D-Glucosamine 1-phosphate ⇌ D-Glucosamine 6-phosphate in the cytosol. phosphoglucosamine mutase (EC 5.4.2.10), encoded by 1181768.3.641_3.peg.
- Glycerol 3-phosphate + Stearoyl-CoA (n-C18:0CoA) → 1-octadecanoyl-sn-glycerol 3-phosphate + CoA in the cytosol. Stearoyl-glycerol-3-phosphate O-acyltransferase, encoded by (WP_001272796.1 or A17I_RS15210) or (A17I_RS07985 and A17I_RS20055).
- Glycerol 3-phosphate + Tetradecanoyl-CoA (n-C14:0CoA) ⇌ 1-tetradecanoyl-sn-glycerol 3-phosphate + CoA in the cytosol. Tetradecanoyl-CoA(myristoyl)-glycerol-3-phosphate O-acyltransferase, encoded by (A17I_RS15210 or WP_001272796.1) or (A17I_RS20055 and A17I_RS07985).
- dTDP-4-dehydro-6-deoxy-alpha-D-glucose(2-) + L-glutamate → 2-Oxoglutarate + dTDP-4-amino-4,6-dideoxy-D-galactose in the cytosol. dTDP-4-amino-4,6-dideoxy-D-glucose transaminase (EC 2.6.1.59), encoded by A17I_RS16500.
- Acetyl-CoA + dTDP-4-amino-4,6-dideoxy-D-galactose → CoA + dTDP-4-acetamido-4,6-dideoxy-D-galactose + H+ in the cytosol. dTDP-4-amino-4,6-dideoxy-D-glucose acetyltransferase (EC 2.3.1.210), encoded by A17I_RS16505.
- dTDP-4-dehydro-6-deoxy-alpha-D-glucose(2-) → dTDP-4-dehydro-6-deoxy-L-mannose(2-) in the cytosol. DTDP-4-Dehydrorhamnose 3, 5-Epimerase (EC 5.1.3.13), no gene assigned.
- Myristoyllipoteichoic acid (n=24), linked, unsubstituted + 24 UDP-N-acetyl-alpha-D-glucosamine(2-) ⇌ 24 H+ + Myristoyllipoteichoic acid (n=24), linked, N-acetyl-D-glucosamine + 24 UDP in the cytosol. myristoyl-lipoteichoic acid synthesis (n=24), linked, N-acetylglucosamine substituted (EC 2.7.8.-), encoded by A17I_RS16535.
- Palmitoyllipoteichoic acid (n=24), linked, unsubstituted + 24 UDP-N-acetyl-alpha-D-glucosamine(2-) ⇌ 24 H+ + Palmitoyllipoteichoic acid (n=24), linked, N-acetyl-D-glucosamine + 24 UDP in the cytosol. palmitoyl-lipoteichoic acid synthesis (n=24), linked, N-acetylglucosamine substituted (EC 2.7.8.-), encoded by A17I_RS16535.
- Stearoyllipoteichoic acid (n=24), linked, unsubstituted + 24 UDP-N-acetyl-alpha-D-glucosamine(2-) ⇌ 24 H+ + Stearoyllipoteichoic acid (n=24), linked, N-acetyl-D-glucosamine + 24 UDP in the cytosol. stearoyl-lipoteichoic acid synthesis (n=24), linked, N-acetylglucosamine substituted (EC 2.7.8.-), encoded by A17I_RS16535.
- Anteisopentadecanoyllipoteichoic acid (n=24), linked, unsubstituted + 24 UDP-N-acetyl-alpha-D-glucosamine(2-) ⇌ Anteisopentadecanoyllipoteichoic acid (n=24), linked, N-acetyl-D-glucosamine + 24 H+ + 24 UDP in the cytosol. anteisopentadecanoyl-lipoteichoic acid synthesis (n=24), linked, N-acetylglucosamine substituted (EC 2.7.8.-), encoded by A17I_RS16535.
- Anteisoheptadecanoyllipoteichoic acid (n=24), linked, unsubstituted + 24 UDP-N-acetyl-alpha-D-glucosamine(2-) ⇌ Anteisoheptadecanoyllipoteichoic acid (n=24), linked, N-acetyl-D-glucosamine + 24 H+ + 24 UDP in the cytosol. anteisoheptadecanoyl-lipoteichoic acid synthesis (n=24), linked, N-acetylglucosamine substituted (EC 2.7.8.-), encoded by A17I_RS16535.
- Isotetradecanoyllipoteichoic acid (n=24), linked, unsubstituted + 24 UDP-N-acetyl-alpha-D-glucosamine(2-) ⇌ 24 H+ + Isotetradecanoyllipoteichoic acid (n=24), linked, N-acetyl-D-glucosamine + 24 UDP in the cytosol. isotetradecanoyl-lipoteichoic acid synthesis (n=24), linked, N-acetylglucosamine substituted (EC 2.7.8.-), encoded by A17I_RS16535.
- Isopentadecanoyllipoteichoic acid (n=24), linked, unsubstituted + 24 UDP-N-acetyl-alpha-D-glucosamine(2-) ⇌ 24 H+ + Isopentadecanoyllipoteichoic acid (n=24), linked, N-acetyl-D-glucosamine + 24 UDP in the cytosol. isopentadecanoyl-lipoteichoic acid synthesis (n=24), linked, N-acetylglucosamine substituted (EC 2.7.8.-), encoded by A17I_RS16535.
- Isohexadecanoyllipoteichoic acid (n=24), linked, unsubstituted + 24 UDP-N-acetyl-alpha-D-glucosamine(2-) ⇌ 24 H+ + Isohexadecanoyllipoteichoic acid (n=24), linked, N-acetyl-D-glucosamine + 24 UDP in the cytosol. isohexadecanoyl-lipoteichoic acid synthesis (n=24), linked, N-acetylglucosamine substituted (EC 2.7.8.-), encoded by A17I_RS16535.
- Isoheptadecanoyllipoteichoic acid (n=24), linked, unsubstituted + 24 UDP-N-acetyl-alpha-D-glucosamine(2-) ⇌ 24 H+ + Isoheptadecanoyllipoteichoic acid (n=24), linked, N-acetyl-D-glucosamine + 24 UDP in the cytosol. isoheptadecanoyl-lipoteichoic acid synthesis (n=24), linked, N-acetylglucosamine substituted (EC 2.7.8.-), encoded by A17I_RS16535.
- H+ + NADPH + UDP-N-acetyl-3-O-(1-carboxyvinyl)-D-glucosamine → NADP+ + UDP-N-acetylmuramate in the cytosol. UDP-N-acetylenolpyruvoylglucosamine reductase (EC 1.1.1.158), encoded by WP_001016666.1 or A17I_RS15595.
- L-alanine + ATP + UDP-N-acetylmuramate → ADP + H+ + phosphate + UDP-N-acetylmuramoyl-L-alanine in the cytosol. UDP-N-acetylmuramoyl-L-alanine synthetase (EC 6.3.2.8), encoded by A17I_RS12790 or (WP_000919231.1 or WP_000044868.1).
- ATP + D-Glutamate + UDP-N-acetylmuramoyl-L-alanine → ADP + H+ + phosphate + UDP-N-acetylmuramoyl-L-alanyl-D-glutamate in the cytosol. UDP-N-acetylmuramoyl-L-alanyl-D-glutamate synthetase (EC 6.3.2.9), encoded by A17I_RS12805.
- ATP + L-lysine + UDP-N-acetylmuramoyl-L-alanyl-D-glutamate ⇌ ADP + H+ + phosphate + UDP-N-acetylmuramoyl-L-alanyl-alpha-D-glutamyl-L-lysine in the cytosol. UDP-N-acetylmuramoyl-L-alanyl-D-glutamate:L-lysine ligase, encoded by A17I_RS20895 or WP_000192748.1.
- meso-2,6-Diaminoheptanedioate + ATP + UDP-N-acetylmuramoyl-L-alanyl-D-glutamate → ADP + H+ + phosphate + UDP-N-acetylmuramoyl-L-alanyl-D-gamma-glutamyl-meso-2,6-diaminopimelate in the cytosol. UDP-N-acetylmuramoyl-L-alanyl-D-glutamyl-meso-2,6-diaminopimelate synthetase (EC 6.3.2.13), encoded by A17I_RS12820.
- D-Alanyl-D-alanine + ATP + UDP-N-acetylmuramoyl-L-alanyl-D-gamma-glutamyl-meso-2,6-diaminopimelate → ADP + H+ + phosphate + UDP-N-acetylmuramoyl-L-alanyl-D-glutamyl-meso-2,6-diaminopimeloyl-D-alanyl-D-alanine in the cytosol. UDP-N-acetylmuramoyl-L-alanyl-D-glutamyl-meso-2,6-diaminopimeloyl-D-alanyl-D-alanine synthetase (EC 6.3.2.15), no gene assigned.
- Undecaprenyl phosphate + UDP-N-acetylmuramoyl-L-alanyl-D-glutamyl-meso-2,6-diaminopimeloyl-D-alanyl-D-alanine → Undecaprenyl-diphospho-N-acetylmuramoyl-L-alanyl-D-glutamyl-meso-2,6-diaminopimeloyl-D-alanyl-D-alanine + UMP in the cytosol. phospho-N-acetylmuramoyl-pentapeptide-transferase (meso-2,6-diaminopimelate) (EC 2.7.8.13), encoded by WP_000964131.1 or A17I_RS12810.
- UDP-N-acetyl-alpha-D-glucosamine(2-) + Undecaprenyl-diphospho-N-acetylmuramoyl-L-alanyl-D-glutamyl-meso-2,6-diaminopimeloyl-D-alanyl-D-alanine → H+ + Undecaprenyl-diphospho-N-acetylmuramoyl-(N-acetylglucosamine)-L-ala-D-glu-meso-2,6-diaminopimeloyl-D-ala-D-ala + UDP in the cytosol. UDP-N-acetylglucosamine-N-acetylmuramyl-(pentapeptide)pyrophosphoryl-undecaprenol N-acetylglucosamine transferase (EC 2.4.1.227), encoded by WP_000016559.1 or A17I_RS12795.
- ATP + Ammonium + Undecaprenyl-diphospho-N-acetylmuramoyl-(N-acetylglucosamine)-L-ala-D-glu-meso-2,6-diaminopimeloyl-D-ala-D-ala → ADP + H+ + phosphate + Undecaprenyl-diphospho-N-acetylmuramoyl-(N-acetylglucosamine)-L-alanyl-D-glutaminyl-meso-2,6-diaminopimeloyl-D-alanyl-D-alanine in the cytosol. glutamine synthetase (uaagmda) (EC 6.3.1.2), encoded by A17I_RS16110.
- Peptidoglycan polymer (n-1 subunits) + H+ + Undecaprenyl-diphospho-N-acetylmuramoyl-(N-acetylglucosamine)-L-ala-D-glu-meso-2,6-diaminopimeloyl-D-ala-D-ala → Peptidoglycan polymer (n subunits) + CO2 + Undecaprenyl diphosphate in the cytosol. Peptidoglycan subunit synthesis, encoded by A17I_RS18440 or A17I_RS12510.
- H2O + Undecaprenyl diphosphate → H+ + phosphate + Undecaprenyl phosphate in the cytosol. undecaprenyl-diphosphatase (EC 3.6.1.27), encoded by A17I_RS20065 or WP_001281927.1 or WP_001324525.1.
- UDP-N-acetyl-alpha-D-glucosamine(2-) + Undecaprenyl phosphate → UMP + Undecaprenyl diphospho N-acetyl-glucosamine in the cytosol. UDP-N-acetylglucosamine:undecaprenylphosphate N-acetylglucosamine -1-phosphate transferase (EC 2.7.8.33), encoded by A17I_RS16535.
- UDP-N-acetylmuramoyl-L-alanyl-gamma-D-glutamyl-L-lysyl-D-alanyl-D-alanine + Undecaprenyl phosphate → Undecaprenyl-diphospho-N-acetylmuramoyl-L-alanyl-gamma-D-glutamyl-L-lysyl-D-alanyl-D-alanine + UMP in the cytosol. phospho-N-acetylmuramoyl-pentapeptide-transferase (gamma-glutamate) (EC 2.7.8.13), encoded by A17I_RS12810 or WP_000964131.1.
- Undecaprenyl-diphospho-N-acetylmuramoyl-L-alanyl-gamma-D-glutamyl-L-lysyl-D-alanyl-D-alanine + UDP-N-acetyl-alpha-D-glucosamine(2-) → H+ + Undecaprenyl-diphospho-N-acetylmuramoyl-(N-acetylglucosamine)-L-alanyl-gamma-D-glutamyl-L-lysyl-D-alanyl-D-alanine + UDP in the cytosol. UDP-N-acetylglucosamine-N-acetylmuramyl-(pentapeptide)pyrophosphoryl-undecaprenol N-acetylglucosamine transferase (EC 2.4.1.227), encoded by A17I_RS12795 or WP_000016559.1.
- ATP + Ammonium + Undecaprenyl-diphospho-N-acetylmuramoyl-(N-acetylglucosamine)-L-alanyl-gamma-D-glutamyl-L-lysyl-D-alanyl-D-alanine → ADP + H+ + phosphate + Undecaprenyl-diphospho-N-acetylmuramoyl-(N-acetylglucosamine)-L-alanyl-D-isoglutaminyl-L-lysyl-D-alanyl-D-alanine in the cytosol. glutamine synthetase (uaaGgla) (EC 6.3.1.2), encoded by A17I_RS16110.
- Farnesyl diphosphate + 8 Isopentenyl diphosphate → 8 Diphosphate + Undecaprenyl diphosphate in the cytosol. Undecaprenyl diphosphate synthase (EC 2.5.1.31), encoded by A17I_RS12395.
- 2-Octaprenyl-6-methoxy-1,4-benzoquinone + S-Adenosyl-L-methionine → 2-Octaprenyl-3-methyl-6-methoxy-1,4-benzoquinone + S-Adenosyl-L-homocysteine + H+ in the cytosol. URFGTT (EC 2.1.1.-), encoded by 1181768.3.1309_13.peg.